Brevundimonas-naejangsanensis (paromita98/RECONSTRUCTION-OF-GENOME-SCALE-METABOLIC-MODEL): inosine-5'-phosphate biosynthesis III
Organism: Brevundimonas naejangsanensis
8 reactions and 4 genes.

- Adenylosuccinate <-> AMP + Fumarate in the cytosol. N6-(1,2-dicarboxyethyl)AMP AMP-lyase (fumarate-forming) (EC 4.3.2.2), encoded by NZ_CP032707_1_1842486_1841203.
- SAICAR <-> H+ + Fumarate + AICAR in the cytosol. 1-(5'-Phosphoribosyl)-5-amino-4-(N-succinocarboxamide)-imidazole AMP-lyase (EC 4.3.2.2), encoded by NZ_CP032707_1_1842486_1841203.
- H2O + IMP <-> FAICAR in the cytosol. IMP 1,2-hydrolase (decyclizing) (EC 3.5.4.10), encoded by NZ_CP032707_1_1006190_1007740.
- ATP + H2CO3 + AIR -> Phosphate + H+ + ADP + 5-phosphoribosyl-5-carboxyaminoimidazole in the cytosol. 5-amino-1-(5-phospho-D-ribosyl)imidazole:carbon-dioxide ligase (ADP-forming) (EC 6.3.4.18), encoded by NZ_CP032707_1_1923593_1922601.
- 5-phosphoribosyl-5-carboxyaminoimidazole <-> 5'-Phosphoribosyl-4-carboxy-5-aminoimidazole in the cytosol. 5-carboxyamino-1-(5-phospho-D-ribosyl)imidazole carboxymutase (EC 5.4.99.18), no gene assigned.
- ATP + L-Aspartate + 5'-Phosphoribosyl-4-carboxy-5-aminoimidazole -> Phosphate + H+ + ADP + SAICAR in the cytosol. 1-(5-Phosphoribosyl)-5-amino-4-carboxyimidazole:L-aspartate ligase (ADP-forming) (EC 6.3.2.6), encoded by NZ_CP032707_1_1838315_1837566.
- ATP + H2CO3 + AIR -> Phosphate + H+ + ADP + 5'-Phosphoribosyl-4-carboxy-5-aminoimidazole in the cytosol. NCAIR synthetase and NCAIR mutase (EC 6.3.4.18), encoded by NZ_CP032707_1_1923593_1922601.
- H2O + CO2 + ATP + AIR -> Phosphate + 2 H+ + ADP + 5'-Phosphoribosyl-4-carboxy-5-aminoimidazole in the cytosol. phosphoribosylaminoimidazole carboxylase (ATP-dependent) (EC 6.3.4.18), encoded by NZ_CP032707_1_1923593_1922601.